Pathway: Benzoate degradation - Mycolicibacterium neoaurum VKM Ac-1815D
KEGG pathway mne00362
Organism: Mycolicibacterium neoaurum VKM Ac-1815D (Prokaryotes > Bacteria > Actinomycetota > Mycolicibacterium)
Derived from the reference map by orthology, which does not show that the pathway is active here.
Class: Metabolism > Xenobiotics biodegradation and metabolism

Reactions:
- 2-Hydroxycyclohexane-1-carbonyl-CoA => 2-Oxocyclohexane-1-carbonyl-CoA. 2-Hydroxycyclohexane-1-carbonyl-CoA + NAD+ <=> 2-Oxocyclohexane-1-carbonyl-CoA + NADH + H+ (R05582, EC 1.1.1.-). Catalysed by 2-hydroxycyclohexanecarboxyl-CoA dehydrogenase: D174_05770, D174_16535.
- 2-Oxo-2,3-dihydrofuran-5-acetate => 3-Oxoadipate. 2-Oxo-2,3-dihydrofuran-5-acetate + H2O <=> 3-Oxoadipate (R02991, EC 3.1.1.24). Catalysed by 3-oxoadipate enol-lactonase: D174_04635.
- Cyclohexane-1-carboxylate => trans-4-Hydroxycyclohexanecarboxylate. Cyclohexane-1-carboxylate + 2 Reduced ferredoxin + Oxygen + 2 H+ <=> trans-4-Hydroxycyclohexanecarboxylate + 2 Oxidized ferredoxin + H2O (R13327, EC 1.14.15.40). Catalysed by 3-phenylpropionate/trans-cinnamate dioxygenase ferredoxin reductase component: D174_06780, D174_15650.
- 2-Hydroxymuconate semialdehyde => 2-Hydroxy-2,4-pentadienoate. 2-Hydroxy-2,4-pentadienoate + Formate <=> 2-Hydroxymuconate semialdehyde + H2O (R02604, EC 3.7.1.9). Catalysed by 2-hydroxymuconate-semialdehyde hydrolase: D174_16970.
- 2-Hydroxy-2,4-pentadienoate => 4-Hydroxy-2-oxopentanoate. 2-Hydroxy-2,4-pentadienoate + H2O <=> 4-Hydroxy-2-oxopentanoate (R02601, EC 4.2.1.80). Catalysed by 2-keto-4-pentenoate hydratase: D174_16940, D174_24275.
- 4-Hydroxy-2-oxopentanoate => Acetaldehyde + Pyruvate. Acetaldehyde + Pyruvate <=> 4-Hydroxy-2-oxopentanoate (R00750, EC 4.1.3.39). Catalysed by 4-hydroxy 2-oxovalerate aldolase: D174_16930, D174_24265.
- Acetaldehyde <=> Acetyl-CoA. Acetaldehyde + CoA + NAD+ <=> Acetyl-CoA + NADH + H+ (R00228, EC 1.2.1.10). Catalysed by acetaldehyde dehydrogenase: D174_24270.
- 3-Oxoadipyl-CoA => Succinyl-CoA + Acetyl-CoA. Succinyl-CoA + Acetyl-CoA <=> CoA + 3-Oxoadipyl-CoA (R00829, EC 2.3.1.16). Catalysed by acetyl-CoA acyltransferase: D174_12700, D174_16345, D174_19895, D174_21220, D174_21665, D174_24510, D174_24600.
- 2-Carboxy-2,5-dihydro-5-oxofuran-2-acetate <=> 2-Oxo-2,3-dihydrofuran-5-acetate. 2-Carboxy-2,5-dihydro-5-oxofuran-2-acetate <=> 2-Oxo-2,3-dihydrofuran-5-acetate + CO2 (R03470, EC 4.1.1.44). Catalysed by 4-carboxymuconolactone decarboxylase: D174_23825.
- 3-Hydroxypimeloyl-CoA => 3-Oxopimeloyl-CoA. 3-Hydroxypimeloyl-CoA + NAD+ <=> 3-Oxopimeloyl-CoA + NADH + H+ (R05305, EC 1.1.1.35). Catalysed by 3-hydroxyacyl-CoA dehydrogenase / enoyl-CoA hydratase / 3-hydroxybutyryl-CoA epimerase: D174_23300.
- 3-Oxopimeloyl-CoA => Glutaryl-CoA. 3-Oxopimeloyl-CoA + CoA <=> Glutaryl-CoA + Acetyl-CoA (R05586, EC 2.3.1.16). Catalysed by acetyl-CoA acyltransferase: D174_12700, D174_16345, D174_19895, D174_21220, D174_21665, D174_24510, D174_24600.
- Crotonoyl-CoA => (S)-3-Hydroxybutanoyl-CoA. (S)-3-Hydroxybutanoyl-CoA <=> Crotonoyl-CoA + H2O (R03026, EC 4.2.1.17). Catalysed by enoyl-CoA hydratase: D174_10420, D174_13415, D174_19695, D174_21610; 3-hydroxyacyl-CoA dehydrogenase / enoyl-CoA hydratase / 3-hydroxybutyryl-CoA epimerase: D174_23300.
- (S)-3-Hydroxybutanoyl-CoA => Acetoacetyl-CoA. (S)-3-Hydroxybutanoyl-CoA + NADP+ <=> Acetoacetyl-CoA + NADPH + H+ (R01976, EC 1.1.1.157). Catalysed by 3-hydroxybutyryl-CoA dehydrogenase: D174_05305.
- Acetoacetyl-CoA => Acetyl-CoA. 2 Acetyl-CoA <=> CoA + Acetoacetyl-CoA (R00238, EC 2.3.1.16, 2.3.1.9). Catalysed by acetyl-CoA C-acetyltransferase: D174_16345, D174_24510, D174_24600, D174_03025, D174_08785, D174_10115, D174_15660, D174_16485, D174_16495, D174_20090, D174_21585, D174_22505, D174_22890, D174_23305, D174_24185; acetyl-CoA acyltransferase: D174_12700, D174_16345, D174_19895, D174_21220, D174_21665, D174_24510, D174_24600.
